One subsystem of Path2Models BMID000000140721, a genome-scale metabolic model of Shigella flexneri serotype 5b (strain 8401): 26 reactions and 25 genes.
The model assigns no subsystems; reactions are grouped by the KEGG pathway of their KEGG reaction, so a group may be only a fragment of its pathway. Arrows are two-way because the pipeline did not curate directions.

reaction | equation | compartment | EC | gene rule | PMID
5,10-Methylenetetrahydrofolate:dUMP C-methyltransferase | (6R)-5,10-methylenetetrahydrofolate + dUMP <-> dTMP + dihydrofolate(2-) | intracellular | 2.1.1.45 | SFV_2905 or MetaCyc_GHZM_2901_MONOMER | -
5,6,7,8-tetrahydrofolate:NAD+ oxidoreductase | H(+) + NADH(2-) + dihydrofolate(2-) <-> (6S)-5,6,7,8-tetrahydrofolate + NAD(+) | intracellular | 1.5.1.3 | SFV_0042 or SFV_1621 | -
dihydrofolate:NAD+ oxidoreductase | H(+) + NADH(2-) + folate <-> dihydrofolate(2-) + NAD(+) | intracellular | 1.5.1.3 | SFV_0042 | -
5,6,7,8-tetrahydrofolate:NADP+ oxidoreductase | H(+) + dihydrofolate(2-) + NADPH <-> NADP(+) + (6S)-5,6,7,8-tetrahydrofolate | intracellular | 1.5.1.3 | SFV_0042 or SFV_1621 or MetaCyc_GHZM_42_MONOMER | -
dihydrofolate:NADP+ oxidoreductase | H(+) + NADPH + folate <-> dihydrofolate(2-) + NADP(+) | intracellular | 1.5.1.3 | SFV_0042 | -
5-methyltetrahydrofolate:NADP+ oxidoreductase | H(+) + (6R)-5,10-methylenetetrahydrofolate + NADPH <-> 5-methyltetrahydrofolate(2-) + NADP(+) | intracellular | 1.5.1.20, 1.7.99.5 | SFV_4011 | -
5-Methyltetrahydrofolate:L-homocysteine S-methyltransferase | L-methionine zwitterion + (6S)-5,6,7,8-tetrahydrofolate <-> homocysteine zwitterion + 5-methyltetrahydrofolate(2-) | intracellular | 2.1.1.13, 2.1.1.14 | SFV_4090 or SFV_3669 or MetaCyc_GHZM_4086_MONOMER | -
5-methyltetrahydrofolate:NAD+ oxidoreductase | H(+) + NADH(2-) + (6R)-5,10-methylenetetrahydrofolate <-> 5-methyltetrahydrofolate(2-) + NAD(+) | intracellular | 1.5.1.20 | SFV_4011 or MetaCyc_GHZM_4007_MONOMER | -
5-methyltetrahydrofolate:ferredoxin oxidoreductase | 2 H(+) + 2 reduced ferredoxin + (6R)-5,10-methylenetetrahydrofolate <-> 2 oxidized ferredoxin + 5-methyltetrahydrofolate(2-) | intracellular | 1.5.7.1 | SFV_4011 | -
Trimethylsulfonium:tetrahydrofolate N-methyltransferase | H(+) + 5-methyltetrahydrofolate(2-) + dimethyl sulfide <-> trimethylsulfonium + (6S)-5,6,7,8-tetrahydrofolate | intracellular | 2.1.1.19 | - | -
10-Formyltetrahydrofolate:5'-phosphoribosylglycinamide formyltransferase | H(+) + N(2)-formyl-N(1)-(5-phospho-D-ribosyl)glycinamide(2-) + (6S)-5,6,7,8-tetrahydrofolate <-> 10-formyltetrahydrofolate(2-) + N(1)-(5-phospho-D-ribosyl)glycinamide(1-) | intracellular | 2.1.2.2 | SFV_1851 or SFV_2545 or SFV_4078 or MetaCyc_GHZM_2541_MONOMER | -
10-Formyltetrahydrofolate:5'-phosphoribosyl-5-amino-4-imidazolecarboxamide formyltransferase | 10-formyltetrahydrofolate(2-) + 5-amino-1-(5-phospho-D-ribosyl)imidazole-4-carboxamide(2-) <-> 5-formamido-1-(5-phospho-D-ribosyl)imidazole-4-carboxamide(2-) + (6S)-5,6,7,8-tetrahydrofolate | intracellular | 2.1.2.3 | SFV_4078 or SFV_1851 or SFV_2545 or MetaCyc_GHZM_4074_MONOMER | -
5,10-Methylenetetrahydrofolate:glycine hydroxymethyltransferase | (6R)-5,10-methylenetetrahydrofolate + H2O + glycine <-> L-serine + (6S)-5,6,7,8-tetrahydrofolate | intracellular | 2.1.2.1 | SFV_2599 or SFV_2953 or MetaCyc_GHZM_857_MONOMER or MetaCyc_GHZM_2595_MONOMER | -
S-aminomethyldihydrolipoylprotein:(6S)-tetrahydrofolate aminomethyltransferase (ammonia-forming) | NH4(+) + dihydrolipoylprotein + (6R)-5,10-methylenetetrahydrofolate <-> (6S)-5,6,7,8-tetrahydrofolate + S(8)-aminomethyldihydrolipoylprotein | intracellular | 2.1.2.10 | SFV_2953 or SFV_2599 | -
10-Formyltetrahydrofolate amidohydrolase | H2O + 10-formyltetrahydrofolate(2-) <-> H(+) + formate + (6S)-5,6,7,8-tetrahydrofolate | intracellular | 3.5.1.10 | SFV_1245 or MetaCyc_GHZM_1244_MONOMER | -
Formate:tetrahydrofolate ligase (ADP-forming) | ATP + formate + (6S)-5,6,7,8-tetrahydrofolate <-> 10-formyltetrahydrofolate(2-) + ADP + phosphate | intracellular | 3.5.4.9, 6.3.4.3 | SFV_1851 or SFV_2545 or SFV_4078 or MetaCyc_GHZM_486_MONOMER | -
5,10-Methenyltetrahydrofolate 5-hydrolase (decyclizing) | H2O + (6R)-5,10-methenyltetrahydrofolate <-> H(+) + 10-formyltetrahydrofolate(2-) | intracellular | 3.5.4.9, 6.3.4.3 | SFV_0487 or MetaCyc_GHZM_486_MONOMER | -
10-Formyltetrahydrofolate:L-methionyl-tRNA N-formyltransferase | (6S)-5,6,7,8-tetrahydrofolate + N-formylmethionyl-tRNA(fMet) <-> 10-formyltetrahydrofolate(2-) + Met-tRNA(Met) | intracellular | 2.1.2.9 | SFV_3307 | -
R04326 | H2O + N(1)-(5-phospho-D-ribosyl)glycinamide(1-) + (6R)-5,10-methenyltetrahydrofolate <-> 2 H(+) + N(2)-formyl-N(1)-(5-phospho-D-ribosyl)glycinamide(2-) + (6S)-5,6,7,8-tetrahydrofolate | intracellular | 2.1.2.2 | SFV_1851 or SFV_2545 | -
5,6,7,8-tetrahydrofolate:NAD+ oxidoreductase | 2 H(+) + 2 NADH(2-) + folate <-> (6S)-5,6,7,8-tetrahydrofolate + 2 NAD(+) | intracellular | 1.5.1.3 | SFV_0042 | -
5,10-methylenetetrahydrofolate:NAD+ oxidoreductase | (6R)-5,10-methylenetetrahydrofolate + NAD(+) <-> NADH(2-) + (6R)-5,10-methenyltetrahydrofolate | intracellular | 1.5.1.15, 1.5.1.5 | SFV_0487 or MetaCyc_GHZM_486_MONOMER | -
5,10-methylenetetrahydrofolate:NADP+ oxidoreductase | (6R)-5,10-methylenetetrahydrofolate + NADP(+) <-> (6R)-5,10-methenyltetrahydrofolate + NADPH | intracellular | 1.5.1.5 | SFV_0487 or MetaCyc_GHZM_486_MONOMER | -
5-Formyltetrahydrofolate cyclo-ligase (ADP-forming) | H(+) + ATP + 5-Formyltetrahydrofolate <-> H(+) + (6R)-5,10-methenyltetrahydrofolate + ADP + phosphate | intracellular | 6.3.3.2 | SFV_2959 | -
S-Aminomethyldihydrolipoylprotein:(6S)-tetrahydrofolate aminomethyltransferase (ammonia-forming) | H2O + (6R)-5,10-methenyltetrahydrofolate <-> H(+) + 5-Formyltetrahydrofolate | intracellular | 2.1.2.10 | SFV_2953 | -
5,6,7,8-tetrahydrofolate:NADP+ oxidoreductase | 2 H(+) + 2 NADPH + folate <-> 2 NADP(+) + (6S)-5,6,7,8-tetrahydrofolate | intracellular | 1.5.1.3 | SFV_0042 | -
5,10-Methylenetetrahydrofolate:D-alanine 2-hydroxymethyltransferase | D-alanine zwitterion + (6R)-5,10-methylenetetrahydrofolate + H2O <-> 2-methylserine zwitterion + (6S)-5,6,7,8-tetrahydrofolate | intracellular | 2.1.2.7 | SFV_2599 or SFV_2953 | -

Subsystem: One carbon pool by folate